Transport, periplasmatic in Escherichia coli p0305293 4 (part 3 of 5)
Subsystem of AGORA2 Escherichia coli p0305293 4, a genome-scale metabolic model of Escherichia coli p0305293 4, version 2.01. It holds 1144 reactions.

451. beta-glucuronidase reaction product export Etravarine Dihydroxylated (M4  M5  M6), periplasmatic
   Etravarine Dihydroxylated (M4, M5, M6) [cytosol] -> Etravarine Dihydroxylated (M4, M5, M6) [periplasm]

452. Etravarine Dihydroxylated (M4, M5, M6) diffusion extracellular to periplasm
   Etravarine Dihydroxylated (M4, M5, M6) [extracellular space] <-> Etravarine Dihydroxylated (M4, M5, M6) [periplasm]

453. Dihydroxyvoriconazole Glucuronide diffusion extracellular to periplasm
   Dihydroxyvoriconazole Glucuronide [extracellular space] <-> Dihydroxyvoriconazole Glucuronide [periplasm]

454. Glucuronate transport in via proton symport Dihydroxyvoriconazole Glucuronide, periplasmatic
   Dihydroxyvoriconazole Glucuronide [periplasm] + H+ [periplasm] -> Dihydroxyvoriconazole Glucuronide [cytosol] + H+ [cytosol]

455. beta-glucuronidase reaction product export Dihydroxyvoriconazole, periplasmatic
   Dihydroxyvoriconazole [cytosol] -> Dihydroxyvoriconazole [periplasm]

456. Dihydroxyvoriconazole diffusion extracellular to periplasm
   Dihydroxyvoriconazole [extracellular space] <-> Dihydroxyvoriconazole [periplasm]

457. 2-deoxy-D-ribose diffusion extracellular to periplasm
   2-deoxy-D-ribose [extracellular space] <-> 2-deoxy-D-ribose [periplasm]

458. Deoxyribose transport via ABC system, periplasmatic
   ATP [cytosol] + 2-deoxy-D-ribose [periplasm] + H2O [cytosol] -> ADP [cytosol] + 2-deoxy-D-ribose [cytosol] + H+ [cytosol] + phosphate [cytosol]

459. Deoxyuridine diffusion extracellular to periplasm
   Deoxyuridine [extracellular space] <-> Deoxyuridine [periplasm]

460. deoxyuridine transport in via proton symport, periplasmatic
   Deoxyuridine [periplasm] + H+ [periplasm] -> Deoxyuridine [cytosol] + H+ [cytosol]

461. Dextrorphan O-Glucuronide diffusion extracellular to periplasm
   Dextrorphan O-Glucuronide [extracellular space] <-> Dextrorphan O-Glucuronide [periplasm]

462. Glucuronate transport in via proton symport Dextrorphan O-Glucuronide, periplasmatic
   Dextrorphan O-Glucuronide [periplasm] + H+ [periplasm] -> Dextrorphan O-Glucuronide [cytosol] + H+ [cytosol]

463. beta-glucuronidase reaction product export Dextrorphan, periplasmatic
   Dextrorphan [cytosol] -> Dextrorphan [periplasm]

464. Dextrorphan diffusion extracellular to periplasm
   Dextrorphan [extracellular space] <-> Dextrorphan [periplasm]

465. Efavirenz Glucuronide diffusion extracellular to periplasm
   Efavirenz Glucuronide [extracellular space] <-> Efavirenz Glucuronide [periplasm]

466. Glucuronate transport in via proton symport Efavirenz Glucuronide, periplasmatic
   Efavirenz Glucuronide [periplasm] + H+ [periplasm] -> Efavirenz Glucuronide [cytosol] + H+ [cytosol]

467. beta-glucuronidase reaction product export Efavirenz, periplasmatic
   Efavirenz [cytosol] -> Efavirenz [periplasm]

468. Efavirenz diffusion extracellular to periplasm
   Efavirenz [extracellular space] <-> Efavirenz [periplasm]

469. Eltrombopag Glucuronide (M2) diffusion extracellular to periplasm
   Eltrombopag Glucuronide (M2) [extracellular space] <-> Eltrombopag Glucuronide (M2) [periplasm]

470. Glucuronate transport in via proton symport Eltrombopag Glucuronide (M2), periplasmatic
   Eltrombopag Glucuronide (M2) [periplasm] + H+ [periplasm] -> Eltrombopag Glucuronide (M2) [cytosol] + H+ [cytosol]

471. Eltrombopag M3 (Glucuronide Conjugate) diffusion extracellular to periplasm
   Eltrombopag M3 (Glucuronide Conjugate) [extracellular space] <-> Eltrombopag M3 (Glucuronide Conjugate) [periplasm]

472. Glucuronate transport in via proton symport Eltrombopag M3 (Glucuronide Conjugate), periplasmatic
   Eltrombopag M3 (Glucuronide Conjugate) [periplasm] + H+ [periplasm] -> Eltrombopag M3 (Glucuronide Conjugate) [cytosol] + H+ [cytosol]

473. Eltrombopag M4 (Glucuronide Conjugate) diffusion extracellular to periplasm
   Eltrombopag M4 (Glucuronide Conjugate) [extracellular space] <-> Eltrombopag M4 (Glucuronide Conjugate) [periplasm]

474. Glucuronate transport in via proton symport Eltrombopag M4 (Glucuronide Conjugate), periplasmatic
   Eltrombopag M4 (Glucuronide Conjugate) [periplasm] + H+ [periplasm] -> Eltrombopag M4 (Glucuronide Conjugate) [cytosol] + H+ [cytosol]

475. beta-glucuronidase reaction product export Eltrombopag, periplasmatic
   Eltrombopag [cytosol] -> Eltrombopag [periplasm]

476. Eltrombopag diffusion extracellular to periplasm
   Eltrombopag [extracellular space] <-> Eltrombopag [periplasm]

477. 17beta-estradiol 3-glucosiduronic acid diffusion extracellular to periplasm
   17beta-estradiol 3-glucosiduronic acid [extracellular space] <-> 17beta-estradiol 3-glucosiduronic acid [periplasm]

478. Glucuronate transport in via proton symport estradiol-17-glucuronide, periplasmatic
   17beta-estradiol 3-glucosiduronic acid [periplasm] + H+ [periplasm] -> 17beta-estradiol 3-glucosiduronic acid [cytosol] + H+ [cytosol]

479. beta-glucuronidase reaction product export estradiol, periplasmatic
   Estradiol c [cytosol] -> Estradiol c [periplasm]

480. estradiol diffusion extracellular to periplasm
   Estradiol c [extracellular space] <-> Estradiol c [periplasm]

481. 16-Glucuronide-estriol diffusion extracellular to periplasm
   16-Glucuronide-estriol [extracellular space] <-> 16-Glucuronide-estriol [periplasm]

482. Glucuronate transport in via proton symport estriol-16-glucuronide, periplasmatic
   16-Glucuronide-estriol [periplasm] + H+ [periplasm] -> 16-Glucuronide-estriol [cytosol] + H+ [cytosol]

483. beta-glucuronidase reaction product export estriol, periplasmatic
   Estriol c [cytosol] -> Estriol c [periplasm]

484. estriol diffusion extracellular to periplasm
   Estriol c [extracellular space] <-> Estriol c [periplasm]

485. estrone 3-glucosiduronic acid diffusion extracellular to periplasm
   estrone 3-glucosiduronic acid [extracellular space] <-> estrone 3-glucosiduronic acid [periplasm]

486. Glucuronate transport in via proton symport Estrone-3-glucuronide, periplasmatic
   estrone 3-glucosiduronic acid [periplasm] + H+ [periplasm] -> estrone 3-glucosiduronic acid [cytosol] + H+ [cytosol]

487. estrone diffusion extracellular to periplasm
   Estrone cytosol [extracellular space] <-> Estrone cytosol [periplasm]

488. beta-glucuronidase reaction product export estrone, periplasmatic
   Estrone cytosol [cytosol] -> Estrone cytosol [periplasm]

489. etha[c] diffusion extracellular to periplasm
   Ethanolamine [extracellular space] <-> Ethanolamine [periplasm]

490. Ethanolamine transport in via proton symport, periplasmatic
   Ethanolamine [periplasm] + H+ [periplasm] -> Ethanolamine [cytosol] + H+ [cytosol]

491. ethanesulfonate diffusion extracellular to periplasm
   ethanesulfonate [extracellular space] <-> ethanesulfonate [periplasm]

492. ethanesulfonate transport via ABC system, periplasmatic
   ATP [cytosol] + ethanesulfonate [periplasm] + H2O [cytosol] -> ADP [cytosol] + ethanesulfonate [cytosol] + H+ [cytosol] + phosphate [cytosol]

493. ethanol diffusion extracellular to periplasm
   Ethanol [extracellular space] <-> Ethanol [periplasm]

494. ethanol reversible transport via proton symport, periplasmatic
   Ethanol [periplasm] + H+ [periplasm] <-> Ethanol [cytosol] + H+ [cytosol]

495. Ezetimibe Glucuronide diffusion extracellular to periplasm
   Ezetimibe Glucuronide [extracellular space] <-> Ezetimibe Glucuronide [periplasm]

496. Glucuronate transport in via proton symport Ezetimibe Glucuronide, periplasmatic
   Ezetimibe Glucuronide [periplasm] + H+ [periplasm] -> Ezetimibe Glucuronide [cytosol] + H+ [cytosol]

497. beta-glucuronidase reaction product export Ezetimibe, periplasmatic
   Ezetimibe [cytosol] -> Ezetimibe [periplasm]

498. Ezetimibe diffusion extracellular to periplasm
   Ezetimibe [extracellular space] <-> Ezetimibe [periplasm]

499. formaldehyde diffusion extracellular to periplasm
   formaldehyde [extracellular space] <-> formaldehyde [periplasm]

500. Free Diffusion, periplasmatic
   formaldehyde [periplasm] <-> formaldehyde [cytosol]

501. 5-Fluorocytosine diffusion extracellular to periplasm
   5-Fluorocytosine [extracellular space] <-> 5-Fluorocytosine [periplasm]

502. 5-fluorocytosine transport via Faciliated Diffusion, periplasmatic
   5-Fluorocytosine [periplasm] <-> 5-Fluorocytosine [cytosol]

503. Fe2+ diffusion extracellular to periplasm
   Fe2+ [extracellular space] <-> Fe2+ [periplasm]

504. iron (II) transport via ABC system, periplasmatic
   ATP [cytosol] + Fe2+ [periplasm] + H2O [cytosol] -> ADP [cytosol] + Fe2+ [cytosol] + H+ [cytosol] + phosphate [cytosol]

505. Fe3+ diffusion extracellular to periplasm
   Fe3+ [extracellular space] <-> Fe3+ [periplasm]

506. iron (III) transport via ABC system, periplasmatic, EC 3.6.3.30
   ATP [cytosol] + Fe3+ [periplasm] + H2O [cytosol] -> ADP [cytosol] + Fe3+ [cytosol] + H+ [cytosol] + phosphate [cytosol]

507. iron III transport, periplasmatic
   Fe3+ [periplasm] -> Fe3+ [cytosol]

508. Ferrichrome diffusion extracellular to periplasm
   Ferrichrome [extracellular space] <-> Ferrichrome [periplasm]

509. Ferrichrome transport via ABC module, periplasmatic, EC 3.6.3.34
   ATP [cytosol] + Ferrichrome [periplasm] + H2O [cytosol] -> ADP [cytosol] + Ferrichrome [cytosol] + H+ [cytosol] + phosphate [cytosol]

510. Folate secretion, periplasmatic
   Folate [cytosol] -> Folate [periplasm]

511. Folate diffusion extracellular to periplasm
   Folate [extracellular space] <-> Folate [periplasm]

512. Formate diffusion extracellular to periplasm
   Formate [extracellular space] <-> Formate [periplasm]

513. formate transport via diffusion, periplasmatic
   Formate [periplasm] <-> Formate [cytosol]

514. D-Fructuronate diffusion extracellular to periplasm
   D-Fructuronate [extracellular space] <-> D-Fructuronate [periplasm]

515. D-fructuronate transport via proton symport, reversible, periplasmatic
   D-Fructuronate [periplasm] + H+ [periplasm] <-> D-Fructuronate [cytosol] + H+ [cytosol]

516. D-Fructose diffusion extracellular to periplasm
   D-Fructose [extracellular space] <-> D-Fructose [periplasm]

517. D-fructose transport via PEP:Pyr PTS, periplasmatic
   D-Fructose [periplasm] + Phosphoenolpyruvate [cytosol] -> D-Fructose 1-phosphate [cytosol] + Pyruvate [cytosol]

518. L-Fucose 1-phosphate diffusion extracellular to periplasm
   L-Fucose 1-phosphate [extracellular space] <-> L-Fucose 1-phosphate [periplasm]

519. Fucose 1-phosphate transport via phosphate antiport, periplasmatic
   L-Fucose 1-phosphate [periplasm] + 2 phosphate [cytosol] <-> L-Fucose 1-phosphate [cytosol] + 2 phosphate [periplasm]

520. Fumarate diffusion extracellular to periplasm
   Fumarate [extracellular space] <-> Fumarate [periplasm]

521. Fumarate transport via proton symport (2 H), periplasmatic
   Fumarate [periplasm] + 2 H+ [periplasm] -> Fumarate [cytosol] + 2 H+ [cytosol]

522. Fumarate transport via diffusion, periplasmatic
   Fumarate [cytosol] <-> Fumarate [periplasm]

523. fumarate irreversible transport via symport, periplasmatic
   Fumarate [periplasm] + H+ [periplasm] -> Fumarate [cytosol] + H+ [cytosol]

524. fluvstatin-glucuronide diffusion extracellular to periplasm
   fluvstatin-glucuronide [extracellular space] <-> fluvstatin-glucuronide [periplasm]

525. Glucuronate transport in via proton symport fluvstatin-glucuronide, periplasmatic
   fluvstatin-glucuronide [periplasm] + H+ [periplasm] -> fluvstatin-glucuronide [cytosol] + H+ [cytosol]

526. des-isopropyl-dihydro-fluvastatin-tetranor-glucuronide diffusion extracellular to periplasm
   des-isopropyl-dihydro-fluvastatin-tetranor-glucuronide [extracellular space] <-> des-isopropyl-dihydro-fluvastatin-tetranor-glucuronide [periplasm]

527. Glucuronate transport in via proton symport des-isopropyl-dihydro-fluvastatin-tetranor-glucuronide, periplasmatic
   des-isopropyl-dihydro-fluvastatin-tetranor-glucuronide [periplasm] + H+ [periplasm] -> des-isopropyl-dihydro-fluvastatin-tetranor-glucuronide [cytosol] + H+ [cytosol]

528. beta-glucuronidase reaction product export des-isopropyl-dihydro-fluvastatin-tetranor, periplasmatic
   des-isopropyl-dihydro-fluvastatin-tetranor [cytosol] -> des-isopropyl-dihydro-fluvastatin-tetranor [periplasm]

529. des-isopropyl-dihydro-fluvastatin-tetranor diffusion extracellular to periplasm
   des-isopropyl-dihydro-fluvastatin-tetranor [extracellular space] <-> des-isopropyl-dihydro-fluvastatin-tetranor [periplasm]

530. beta-glucuronidase reaction product export fluvastatin, periplasmatic
   fluvastatin [cytosol] -> fluvastatin [periplasm]

531. fluvastatin diffusion extracellular to periplasm
   fluvastatin [extracellular space] <-> fluvastatin [periplasm]

532. D-Glucose 6-phosphate diffusion extracellular to periplasm
   D-Glucose 6-phosphate [extracellular space] <-> D-Glucose 6-phosphate [periplasm]

533. Glucose-6-phosphate transport via phosphate antiport, periplasmatic
   D-Glucose 6-phosphate [periplasm] + 2 phosphate [cytosol] -> D-Glucose 6-phosphate [cytosol] + 2 phosphate [periplasm]

534. D-Galactonate diffusion extracellular to periplasm
   D-Galactonate [extracellular space] <-> D-Galactonate [periplasm]

535. D-galactonate transport via proton symport, reversible, periplasmatic
   D-Galactonate [periplasm] + H+ [periplasm] <-> D-Galactonate [cytosol] + H+ [cytosol]

536. D-Galactarate diffusion extracellular to periplasm
   D-Galactarate [extracellular space] <-> D-Galactarate [periplasm]

537. galactarate transport in via proton symport, periplasmatic
   D-Galactarate [periplasm] + H+ [periplasm] <-> D-Galactarate [cytosol] + H+ [cytosol]

538. galactitol diffusion extracellular to periplasm
   galactitol [extracellular space] <-> galactitol [periplasm]

539. Galactitol transport via PEP:Pyr PTS, periplasmatic
   galactitol [periplasm] + Phosphoenolpyruvate [cytosol] -> Galactitol 1-phosphate [cytosol] + Pyruvate [cytosol]

540. galacturonate transport in via proton symport, periplasmatic
   D-Galacturonate [cytosol] + H+ [cytosol] <-> D-Galacturonate [periplasm] + H+ [periplasm]

541. D-Galacturonate diffusion extracellular to periplasm
   D-Galacturonate [extracellular space] <-> D-Galacturonate [periplasm]

542. D-Galactose diffusion extracellular to periplasm
   D-Galactose [extracellular space] <-> D-Galactose [periplasm]

543. D-galactose transport via ABC system, periplasmatic, EC 3.6.3.17
   ATP [cytosol] + D-Galactose [periplasm] + H2O [cytosol] -> ADP [cytosol] + D-Galactose [cytosol] + H+ [cytosol] + phosphate [cytosol]

544. Galactose Transport (Uniport), periplasmatic
   D-Galactose [periplasm] <-> D-Galactose [cytosol]

545. D-Galactose Transport via Proton Symport, periplasmatic
   D-Galactose [periplasm] + 2 H+ [periplasm] -> D-Galactose [cytosol] + 2 H+ [cytosol]

546. D-Glucosamine diffusion extracellular to periplasm
   D-Glucosamine [extracellular space] <-> D-Glucosamine [periplasm]

547. D-glucosamine transport via PEP:Pyr PTS, periplasmatic
   D-Glucosamine [periplasm] + Phosphoenolpyruvate [cytosol] -> D-Glucosamine 6-phosphate [cytosol] + Pyruvate [cytosol]

548. gamma-butyrobetaine transport, periplasmatic
   gamma-butyrobetaine [cytosol] -> gamma-butyrobetaine [periplasm]

549. glucuronide-conjugate of 3-methoxy-acetaminophen diffusion extracellular to periplasm
   glucuronide-conjugate of 3-methoxy-acetaminophen [extracellular space] <-> glucuronide-conjugate of 3-methoxy-acetaminophen [periplasm]

550. Glucuronate transport in via proton symport glucuronide-conjugate of 3-methoxy-acetaminophen, periplasmatic
   glucuronide-conjugate of 3-methoxy-acetaminophen [periplasm] + H+ [periplasm] -> glucuronide-conjugate of 3-methoxy-acetaminophen [cytosol] + H+ [cytosol]

551. D-gluconate diffusion extracellular to periplasm
   D-gluconate [extracellular space] <-> D-gluconate [periplasm]

552. D-gluconate transport via proton symport, reversible, periplasmatic
   D-gluconate [periplasm] + H+ [periplasm] <-> D-gluconate [cytosol] + H+ [cytosol]

553. D-glucarate(2-) diffusion extracellular to periplasm
   D-glucarate(2-) [extracellular space] <-> D-glucarate(2-) [periplasm]

554. glucarate transport in via proton symport, periplasmatic
   D-glucarate(2-) [periplasm] + H+ [periplasm] <-> D-glucarate(2-) [cytosol] + H+ [cytosol]

555. D-glucuronate diffusion extracellular to periplasm
   D-glucuronate [extracellular space] <-> D-glucuronate [periplasm]

556. glucuronate transport in via proton symport, periplasmatic
   D-glucuronate [periplasm] + H+ [periplasm] <-> D-glucuronate [cytosol] + H+ [cytosol]

557. D-glucose diffusion extracellular to periplasm
   D-glucose [extracellular space] <-> D-glucose [periplasm]

558. D-glucose transport via ABC system, periplasmatic, EC 3.6.3.17
   ATP [cytosol] + D-glucose [periplasm] + H2O [cytosol] -> ADP [cytosol] + D-glucose [cytosol] + H+ [cytosol] + phosphate [cytosol]

559. D-glucose transport via PEP:Pyr PTS, periplasmatic
   D-glucose [periplasm] + Phosphoenolpyruvate [cytosol] -> D-Glucose 6-phosphate [cytosol] + Pyruvate [cytosol]

560. L-glutamine diffusion extracellular to periplasm
   L-glutamine [extracellular space] <-> L-glutamine [periplasm]

561. L-glutamine transport via ABC system, periplasmatic, EC 3.6.3.21
   ATP [cytosol] + L-glutamine [periplasm] + H2O [cytosol] -> ADP [cytosol] + L-glutamine [cytosol] + H+ [cytosol] + phosphate [cytosol]

562. L-glutamine reversible transport via proton symport, periplasmatic
   L-glutamine [periplasm] + H+ [periplasm] <-> L-glutamine [cytosol] + H+ [cytosol]

563. Galantamine Glucuronide diffusion extracellular to periplasm
   Galantamine Glucuronide [extracellular space] <-> Galantamine Glucuronide [periplasm]

564. Glucuronate transport in via proton symport Galantamine Glucuronide, periplasmatic
   Galantamine Glucuronide [periplasm] + H+ [periplasm] -> Galantamine Glucuronide [cytosol] + H+ [cytosol]

565. beta-glucuronidase reaction product export Galantamine, periplasmatic
   Galantamine [cytosol] -> Galantamine [periplasm]

566. Galantamine diffusion extracellular to periplasm
   Galantamine [extracellular space] <-> Galantamine [periplasm]

567. L-glutamate diffusion extracellular to periplasm
   L-glutamate [extracellular space] <-> L-glutamate [periplasm]

568. L-glutamate transport via ABC system, periplasmatic, EC 3.6.3.21
   ATP [cytosol] + L-glutamate [periplasm] + H2O [cytosol] -> ADP [cytosol] + L-glutamate [cytosol] + H+ [cytosol] + phosphate [cytosol]

569. L-glutamate transport in via proton symport, periplasmatic
   L-glutamate [periplasm] + H+ [periplasm] -> L-glutamate [cytosol] + H+ [cytosol]

570. Major Facilitator (Mfs) Tcdb:2.A.18.6.3, periplasmatic
   L-glutamate [periplasm] + Sodium [periplasm] -> L-glutamate [cytosol] + Sodium [cytosol]

571. Glycyl-L-asparagine diffusion extracellular to periplasm
   Glycyl-L-asparagine [extracellular space] <-> Glycyl-L-asparagine [periplasm]

572. Glycyl-L-asparagine transport via ABC system, periplasmatic
   ATP [cytosol] + Glycyl-L-asparagine [periplasm] + H2O [cytosol] -> ADP [cytosol] + Glycyl-L-asparagine [cytosol] + H+ [cytosol] + phosphate [cytosol]

573. Glycyl-L-aspartate diffusion extracellular to periplasm
   Glycyl-L-aspartate [extracellular space] <-> Glycyl-L-aspartate [periplasm]

574. Glycyl-L-aspartate transport via ABC system, periplasmatic
   ATP [cytosol] + Glycyl-L-aspartate [periplasm] + H2O [cytosol] -> ADP [cytosol] + Glycyl-L-aspartate [cytosol] + H+ [cytosol] + phosphate [cytosol]

575. glycine betaine diffusion extracellular to periplasm
   glycine betaine [extracellular space] <-> glycine betaine [periplasm]

576. Glycine betaine transport via ABC system, periplasmatic
   ATP [cytosol] + glycine betaine [periplasm] + H2O [cytosol] -> ADP [cytosol] + glycine betaine [cytosol] + H+ [cytosol] + phosphate [cytosol]

577. Glycine betaine transport via proton symport, reversible, periplasmatic
   glycine betaine [periplasm] + H+ [periplasm] <-> glycine betaine [cytosol] + H+ [cytosol]

578. Glycerol 3-phosphate diffusion extracellular to periplasm
   Glycerol 3-phosphate [extracellular space] <-> Glycerol 3-phosphate [periplasm]

579. sn-Glycerol 3-phosphate transport via ABC system, periplasmatic, EC 3.6.3.20
   ATP [cytosol] + Glycerol 3-phosphate [periplasm] + H2O [cytosol] -> ADP [cytosol] + Glycerol 3-phosphate [cytosol] + H+ [cytosol] + phosphate [cytosol]

580. glycerol-3-phosphate transport in via proton symport irreversible, periplasmatic
   Glycerol 3-phosphate [periplasm] + H+ [periplasm] -> Glycerol 3-phosphate [cytosol] + H+ [cytosol]

581. Gly-Cys diffusion extracellular to periplasm
   Gly-Cys [extracellular space] <-> Gly-Cys [periplasm]

582. Gly-Cys ABC transporter, periplasmatic
   ATP [cytosol] + Gly-Cys [periplasm] + H2O [cytosol] -> ADP [cytosol] + Gly-Cys [cytosol] + H+ [cytosol] + phosphate [cytosol]

583. Glycerol diffusion extracellular to periplasm
   Glycerol [extracellular space] <-> Glycerol [periplasm]

584. Glycerol Transport via Channel, periplasmatic
   Glycerol [cytosol] <-> Glycerol [periplasm]

585. Glycyl-L-glutamine diffusion extracellular to periplasm
   Glycyl-L-glutamine [extracellular space] <-> Glycyl-L-glutamine [periplasm]

586. Glycyl-L-glutamine transport via ABC system, periplasmatic
   ATP [cytosol] + Glycyl-L-glutamine [periplasm] + H2O [cytosol] -> ADP [cytosol] + Glycyl-L-glutamine [cytosol] + H+ [cytosol] + phosphate [cytosol]

587. Glycyl-L-glutamate diffusion extracellular to periplasm
   Glycyl-L-glutamate [extracellular space] <-> Glycyl-L-glutamate [periplasm]

588. Glycyl-L-glutamate transport via ABC system, periplasmatic
   ATP [cytosol] + Glycyl-L-glutamate [periplasm] + H2O [cytosol] -> ADP [cytosol] + Glycyl-L-glutamate [cytosol] + H+ [cytosol] + phosphate [cytosol]

589. Glycylleucine diffusion extracellular to periplasm
   Glycylleucine [extracellular space] <-> Glycylleucine [periplasm]

590. Transport of Glycylleucine by the Apical Pept1 Amino Acid Transporters, periplasmatic
   Glycylleucine [periplasm] + H+ [periplasm] -> Glycylleucine [cytosol] + H+ [cytosol]

591. Glycyl-L-methionine diffusion extracellular to periplasm
   Glycyl-L-methionine [extracellular space] <-> Glycyl-L-methionine [periplasm]

592. Glycyl-L-methionine transport via ABC system, periplasmatic
   ATP [cytosol] + Glycyl-L-methionine [periplasm] + H2O [cytosol] -> ADP [cytosol] + Glycyl-L-methionine [cytosol] + H+ [cytosol] + phosphate [cytosol]

593. Glycylphenylalanine diffusion extracellular to periplasm
   Glycylphenylalanine [extracellular space] <-> Glycylphenylalanine [periplasm]

594. Glycyl-L-phenylalanine transport via ABC system, periplasmatic
   ATP [cytosol] + Glycylphenylalanine [periplasm] + H2O [cytosol] -> ADP [cytosol] + Glycylphenylalanine [cytosol] + H+ [cytosol] + phosphate [cytosol]

595. Glycylproline diffusion extracellular to periplasm
   Glycylproline [extracellular space] <-> Glycylproline [periplasm]

596. Glycyl-L-proline transport via ABC system, periplasmatic
   ATP [cytosol] + Glycylproline [periplasm] + H2O [cytosol] -> ADP [cytosol] + Glycylproline [cytosol] + H+ [cytosol] + phosphate [cytosol]

597. Glycyl-L-tyrosine diffusion extracellular to periplasm
   Glycyl-L-tyrosine [extracellular space] <-> Glycyl-L-tyrosine [periplasm]

598. Glycyl-L-tyrosine transport via ABC system, periplasmatic
   ATP [cytosol] + Glycyl-L-tyrosine [periplasm] + H2O [cytosol] -> ADP [cytosol] + Glycyl-L-tyrosine [cytosol] + H+ [cytosol] + phosphate [cytosol]

599. Glycine diffusion extracellular to periplasm
   Glycine [extracellular space] <-> Glycine [periplasm]

600. Glycine Reversible Transport via Proton Symport, periplasmatic
   Glycine [periplasm] + H+ [periplasm] <-> Glycine [cytosol] + H+ [cytosol]

601. Gemfibrozil 1-O-Beta-Glucuronide diffusion extracellular to periplasm
   Gemfibrozil 1-O-Beta-Glucuronide [extracellular space] <-> Gemfibrozil 1-O-Beta-Glucuronide [periplasm]

602. Glucuronate transport in via proton symport Gemfibrozil 1-O-Beta-Glucuronide, periplasmatic
   Gemfibrozil 1-O-Beta-Glucuronide [periplasm] + H+ [periplasm] -> Gemfibrozil 1-O-Beta-Glucuronide [cytosol] + H+ [cytosol]

603. M3 Glucuronide diffusion extracellular to periplasm
   M3 Glucuronide [extracellular space] <-> M3 Glucuronide [periplasm]

604. Glucuronate transport in via proton symport M3 Glucuronide, periplasmatic
   M3 Glucuronide [periplasm] + H+ [periplasm] -> M3 Glucuronide [cytosol] + H+ [cytosol]

605. beta-glucuronidase reaction product export Gemfibrozil M3 (Benzoic Acid Metabolite), periplasmatic
   Gemfibrozil M3 (Benzoic Acid Metabolite) [cytosol] -> Gemfibrozil M3 (Benzoic Acid Metabolite) [periplasm]

606. Gemfibrozil M3 (Benzoic Acid Metabolite) diffusion extracellular to periplasm
   Gemfibrozil M3 (Benzoic Acid Metabolite) [extracellular space] <-> Gemfibrozil M3 (Benzoic Acid Metabolite) [periplasm]

607. M2 Glucuronide diffusion extracellular to periplasm
   M2 Glucuronide [extracellular space] <-> M2 Glucuronide [periplasm]

608. Glucuronate transport in via proton symport M2 Glucuronide, periplasmatic
   M2 Glucuronide [periplasm] + H+ [periplasm] -> M2 Glucuronide [cytosol] + H+ [cytosol]

609. beta-glucuronidase reaction product export Gemfibrozil M2 (Benzyl Alcohol Metabolite), periplasmatic
   Gemfibrozil M2 (Benzyl Alcohol Metabolite) [cytosol] -> Gemfibrozil M2 (Benzyl Alcohol Metabolite) [periplasm]

610. Gemfibrozil M2 (Benzyl Alcohol Metabolite) diffusion extracellular to periplasm
   Gemfibrozil M2 (Benzyl Alcohol Metabolite) [extracellular space] <-> Gemfibrozil M2 (Benzyl Alcohol Metabolite) [periplasm]

611. M1 Glucuronide diffusion extracellular to periplasm
   M1 Glucuronide [extracellular space] <-> M1 Glucuronide [periplasm]

612. Glucuronate transport in via proton symport M1 Glucuronide, periplasmatic
   M1 Glucuronide [periplasm] + H+ [periplasm] -> M1 Glucuronide [cytosol] + H+ [cytosol]

613. beta-glucuronidase reaction product export Gemfibrozil M1 (4-Ring Hydroxylated Metabolite), periplasmatic
   Gemfibrozil M1 (4-Ring Hydroxylated Metabolite) [cytosol] -> Gemfibrozil M1 (4-Ring Hydroxylated Metabolite) [periplasm]

614. Gemfibrozil M1 (4-Ring Hydroxylated Metabolite) diffusion extracellular to periplasm
   Gemfibrozil M1 (4-Ring Hydroxylated Metabolite) [extracellular space] <-> Gemfibrozil M1 (4-Ring Hydroxylated Metabolite) [periplasm]

615. beta-glucuronidase reaction product export Gemfibrozil, periplasmatic
   Gemfibrozil [cytosol] -> Gemfibrozil [periplasm]

616. Gemfibrozil diffusion extracellular to periplasm
   Gemfibrozil [extracellular space] <-> Gemfibrozil [periplasm]

617. Guanosine diffusion extracellular to periplasm
   Guanosine [extracellular space] <-> Guanosine [periplasm]

618. Guanosine Transport in via Proton Symport Reversible, periplasmatic
   Guanosine [periplasm] + H+ [periplasm] <-> Guanosine [cytosol] + H+ [cytosol]

619. glucuronide-thiomethyl-acetaminophen conjugate diffusion extracellular to periplasm
   glucuronide-thiomethyl-acetaminophen conjugate [extracellular space] <-> glucuronide-thiomethyl-acetaminophen conjugate [periplasm]

620. Glucuronate transport in via proton symport glucuronide-thiomethyl-acetaminophen conjugate, periplasmatic
   glucuronide-thiomethyl-acetaminophen conjugate [periplasm] + H+ [periplasm] -> glucuronide-thiomethyl-acetaminophen conjugate [cytosol] + H+ [cytosol]

621. Water diffusion extracellular to periplasm
   H2O [extracellular space] <-> H2O [periplasm]

622. H2O Transport via Diffusion, periplasmatic
   H2O [periplasm] <-> H2O [cytosol]

623. hydrogen transport, periplasmatic
   Hydrogen [cytosol] <-> Hydrogen [periplasm]

624. Hydrogen diffusion extracellular to periplasm
   Hydrogen [extracellular space] <-> Hydrogen [periplasm]

625. Hexadecanoate (n-C16:0) diffusion extracellular to periplasm
   Hexadecanoate (n-C16:0) [extracellular space] <-> Hexadecanoate (n-C16:0) [periplasm]

626. Hexadecanoate transport via proton symport, periplasmatic
   H+ [periplasm] + Hexadecanoate (n-C16:0) [periplasm] -> H+ [cytosol] + Hexadecanoate (n-C16:0) [cytosol]

627. hexanesulfonate diffusion extracellular to periplasm
   hexanesulfonate [extracellular space] <-> hexanesulfonate [periplasm]

628. hexanesulfonate transport via ABC system, periplasmatic
   ATP [cytosol] + H2O [cytosol] + hexanesulfonate [periplasm] -> ADP [cytosol] + H+ [cytosol] + hexanesulfonate [cytosol] + phosphate [cytosol]

629. Mercury (Hg+2) ABC transporter, periplasmatic
   ATP [cytosol] + H2O [cytosol] + Hg2+ [cytosol] -> ADP [cytosol] + H+ [cytosol] + Hg2+ [periplasm] + phosphate [cytosol]

630. Hg2+ diffusion extracellular to periplasm
   Hg2+ [extracellular space] <-> Hg2+ [periplasm]

631. L-histidine diffusion extracellular to periplasm
   L-histidine [extracellular space] <-> L-histidine [periplasm]

632. Transport of L-Histidine by Y+ Transporter, periplasmatic
   L-histidine [cytosol] <-> L-histidine [periplasm]

633. L-histidine transport via ABC system, periplasmatic, EC 3.6.3.21
   ATP [cytosol] + H2O [cytosol] + L-histidine [periplasm] -> ADP [cytosol] + H+ [cytosol] + L-histidine [cytosol] + phosphate [cytosol]

634. L histidine transport in via proton symport, periplasmatic
   H+ [periplasm] + L-histidine [periplasm] -> H+ [cytosol] + L-histidine [cytosol]

635. Hesperetin 3,7-Diglucuronide diffusion extracellular to periplasm
   Hesperetin 3,7-Diglucuronide [extracellular space] <-> Hesperetin 3,7-Diglucuronide [periplasm]

636. Glucuronate transport in via proton symport Hesperetin 3 7-Diglucuronide, periplasmatic
   H+ [periplasm] + Hesperetin 3,7-Diglucuronide [periplasm] -> H+ [cytosol] + Hesperetin 3,7-Diglucuronide [cytosol]

637. Hesperetin 3-O-Glucuronide 7-Sulfate diffusion extracellular to periplasm
   Hesperetin 3-O-Glucuronide 7-Sulfate [extracellular space] <-> Hesperetin 3-O-Glucuronide 7-Sulfate [periplasm]

638. Glucuronate transport in via proton symport Hesperetin 3-O-Glucuronide 7-Sulfate, periplasmatic
   H+ [periplasm] + Hesperetin 3-O-Glucuronide 7-Sulfate [periplasm] -> H+ [cytosol] + Hesperetin 3-O-Glucuronide 7-Sulfate [cytosol]

639. Hesperetin 3-O-Glucuronide (Aglycone Of Hesperidin) diffusion extracellular to periplasm
   Hesperetin 3-O-Glucuronide (Aglycone Of Hesperidin) [extracellular space] <-> Hesperetin 3-O-Glucuronide (Aglycone Of Hesperidin) [periplasm]

640. Glucuronate transport in via proton symport Hesperetin 3-O-Glucuronide (Aglycone Of Hesperidin), periplasmatic
   H+ [periplasm] + Hesperetin 3-O-Glucuronide (Aglycone Of Hesperidin) [periplasm] -> H+ [cytosol] + Hesperetin 3-O-Glucuronide (Aglycone Of Hesperidin) [cytosol]

641. beta-glucuronidase reaction product export Hesperetin 3-O-Glucuronide (Aglycone Of Hesperidin), periplasmatic
   Hesperetin 3-O-Glucuronide (Aglycone Of Hesperidin) [cytosol] -> Hesperetin 3-O-Glucuronide (Aglycone Of Hesperidin) [periplasm]

642. beta-glucuronidase reaction product export Hesperetin 3-O-Sulfate, periplasmatic
   Hesperetin 3-O-Sulfate [cytosol] -> Hesperetin 3-O-Sulfate [periplasm]

643. Hesperetin 3-O-Sulfate diffusion extracellular to periplasm
   Hesperetin 3-O-Sulfate [extracellular space] <-> Hesperetin 3-O-Sulfate [periplasm]

644. Hesperetin 7-O-Glucuronide 3-Sulfate diffusion extracellular to periplasm
   Hesperetin 7-O-Glucuronide 3-Sulfate [extracellular space] <-> Hesperetin 7-O-Glucuronide 3-Sulfate [periplasm]

645. Glucuronate transport in via proton symport Hesperetin 7-O-Glucuronide 3-Sulfate, periplasmatic
   H+ [periplasm] + Hesperetin 7-O-Glucuronide 3-Sulfate [periplasm] -> H+ [cytosol] + Hesperetin 7-O-Glucuronide 3-Sulfate [cytosol]

646. Hesperetin 7-O-Glucuronide (Aglycone Of Hesperidin) diffusion extracellular to periplasm
   Hesperetin 7-O-Glucuronide (Aglycone Of Hesperidin) [extracellular space] <-> Hesperetin 7-O-Glucuronide (Aglycone Of Hesperidin) [periplasm]

647. Glucuronate transport in via proton symport Hesperetin 7-O-Glucuronide (Aglycone Of Hesperidin), periplasmatic
   H+ [periplasm] + Hesperetin 7-O-Glucuronide (Aglycone Of Hesperidin) [periplasm] -> H+ [cytosol] + Hesperetin 7-O-Glucuronide (Aglycone Of Hesperidin) [cytosol]

648. beta-glucuronidase reaction product export Hesperetin 7-O-Glucuronide (Aglycone Of Hesperidin), periplasmatic
   Hesperetin 7-O-Glucuronide (Aglycone Of Hesperidin) [cytosol] -> Hesperetin 7-O-Glucuronide (Aglycone Of Hesperidin) [periplasm]

649. beta-glucuronidase reaction product export Hesperetin 7-O-Sulfate, periplasmatic
   Hesperetin 7-O-Sulfate [cytosol] -> Hesperetin 7-O-Sulfate [periplasm]

650. Hesperetin 7-O-Sulfate diffusion extracellular to periplasm
   Hesperetin 7-O-Sulfate [extracellular space] <-> Hesperetin 7-O-Sulfate [periplasm]

651. beta-glucuronidase reaction product export Hesperetin, periplasmatic
   Hesperetin [cytosol] -> Hesperetin [periplasm]

652. Hesperetin diffusion extracellular to periplasm
   Hesperetin [extracellular space] <-> Hesperetin [periplasm]

653. Hypoxanthine diffusion extracellular to periplasm
   Hypoxanthine [extracellular space] <-> Hypoxanthine [periplasm]

654. Hypoxanthine transport irreversible, periplasmatic
   Hypoxanthine [periplasm] -> Hypoxanthine [cytosol]

655. proton diffusion extracellular to periplasm
   H+ [extracellular space] <-> H+ [periplasm]

656. ibuprofen acyl glucuronide diffusion extracellular to periplasm
   ibuprofen acyl glucuronide [extracellular space] <-> ibuprofen acyl glucuronide [periplasm]

657. Glucuronate transport in via proton symport ibuprofen acyl glucuronide, periplasmatic
   H+ [periplasm] + ibuprofen acyl glucuronide [periplasm] -> H+ [cytosol] + ibuprofen acyl glucuronide [cytosol]

658. beta-glucuronidase reaction product export ibuprofen-S, periplasmatic
   ibuprofen-S [cytosol] -> ibuprofen-S [periplasm]

659. ibuprofen-S diffusion extracellular to periplasm
   ibuprofen-S [extracellular space] <-> ibuprofen-S [periplasm]

660. L-Idonate diffusion extracellular to periplasm
   L-Idonate [extracellular space] <-> L-Idonate [periplasm]

661. L-idonate transport via proton symport, reversible, periplasmatic, EC 3.6.3
   H+ [periplasm] + L-Idonate [periplasm] <-> H+ [cytosol] + L-Idonate [cytosol]

662. L-isoleucine diffusion extracellular to periplasm
   L-isoleucine [extracellular space] <-> L-isoleucine [periplasm]

663. L-isoleucine transport via ABC system, periplasmatic
   ATP [cytosol] + H2O [cytosol] + L-isoleucine [periplasm] -> ADP [cytosol] + H+ [cytosol] + L-isoleucine [cytosol] + phosphate [cytosol]

664. L-isoleucine reversible transport via proton symport, periplasmatic
   H+ [periplasm] + L-isoleucine [periplasm] <-> H+ [cytosol] + L-isoleucine [cytosol]

665. Transport of L-Isoleucine  via Sodium Symport, periplasmatic
   L-isoleucine [periplasm] + Sodium [periplasm] -> L-isoleucine [cytosol] + Sodium [cytosol]

666. Indomethacin Glucuronide diffusion extracellular to periplasm
   Indomethacin Glucuronide [extracellular space] <-> Indomethacin Glucuronide [periplasm]

667. Glucuronate transport in via proton symport Indomethacin Glucuronide, periplasmatic
   H+ [periplasm] + Indomethacin Glucuronide [periplasm] -> H+ [cytosol] + Indomethacin Glucuronide [cytosol]

668. beta-glucuronidase reaction product export Indomethacin, periplasmatic
   Indomethacin [cytosol] -> Indomethacin [periplasm]

669. Indomethacin diffusion extracellular to periplasm
   Indomethacin [extracellular space] <-> Indomethacin [periplasm]

670. indole-3-acetate diffusion extracellular to periplasm
   indole-3-acetate [extracellular space] <-> indole-3-acetate [periplasm]

671. Indole-3-acetate transport in via proton symport reversible, periplasmatic
   H+ [periplasm] + indole-3-acetate [periplasm] <-> H+ [cytosol] + indole-3-acetate [cytosol]

672. Indole diffusion extracellular to periplasm
   Indole [extracellular space] <-> Indole [periplasm]

673. Indole transport via proton symport, reversible, periplasmatic
   H+ [periplasm] + Indole [periplasm] <-> H+ [cytosol] + Indole [cytosol]

674. Inosine diffusion extracellular to periplasm
   Inosine [extracellular space] <-> Inosine [periplasm]

675. Inosine Transport in via Proton Symport, Reversible, periplasmatic
   H+ [periplasm] + Inosine [periplasm] <-> H+ [cytosol] + Inosine [cytosol]

676. Indanyl Glucuronide M1 diffusion extracellular to periplasm
   Indanyl Glucuronide M1 [extracellular space] <-> Indanyl Glucuronide M1 [periplasm]

677. Glucuronate transport in via proton symport Indanyl Glucuronide M1, periplasmatic
   H+ [periplasm] + Indanyl Glucuronide M1 [periplasm] -> H+ [cytosol] + Indanyl Glucuronide M1 [cytosol]

678. beta-glucuronidase reaction product export Indinavir, periplasmatic
   Indinavir [cytosol] -> Indinavir [periplasm]

679. Indinavir diffusion extracellular to periplasm
   Indinavir [extracellular space] <-> Indinavir [periplasm]

680. Isethionic acid diffusion extracellular to periplasm
   Isethionic acid [extracellular space] <-> Isethionic acid [periplasm]

681. isethionate transport via ABC system, periplasmatic
   ATP [cytosol] + H2O [cytosol] + Isethionic acid [periplasm] -> ADP [cytosol] + H+ [cytosol] + Isethionic acid [cytosol] + phosphate [cytosol]

682. Isoniazid diffusion extracellular to periplasm
   Isoniazid [extracellular space] <-> Isoniazid [periplasm]

683. Isoniazid permease, periplasmatic
   Isoniazid [periplasm] <-> Isoniazid [cytosol]

684. Isosorbide 5-Mononitrate 2-Beta-D-Glucuronide diffusion extracellular to periplasm
   Isosorbide 5-Mononitrate 2-Beta-D-Glucuronide [extracellular space] <-> Isosorbide 5-Mononitrate 2-Beta-D-Glucuronide [periplasm]